iCEL1314 (Mouse-GEM): Ascaroside biosynthesis
Organism: an organism that the file does not name
24 reactions and 13 genes.

reaction | equation | compartment | EC | gene rule | PMID
RCC0200 | 2 H+ + NADH + NADPH + D-Glucose 1-phosphate + CTP → NAD+ + H2O + 2 Phosphate + NADP+ + CDP-ascarylose | cytosol | 2.7.7.33, 4.2.1.45, 1.17.1.1, 5.1.3.-, 1.1.1.- | unknown gene | -
RCC0211 | 2-Oxoglutarate + NAD+ + H2O + 2 O2 + ATP + NADPH + CDP-ascarylose + octacosanoyl-CoA → 3 H+ + NADH + CO2 + AMP + Diphosphate + NADP+ + Succinate + 27-ascaryl-heptacosanoic acyl coa + CDP + Formate | cytosol | - | unknown gene | -
RCC0213 | 12 NAD+ + 12 H2O + 12 O2 + 12 CoA + 27-ascaryl-heptacosanoic acyl coa → 12 H+ + 12 NADH + 12 Hydrogen peroxide + 12 Acetyl-CoA + ascaryl (ascr5) coa | cytosol | - | (acox-1.1 or acox-1.2) and maoc-1 and dhs-28 and daf-22 | -
RCC0228 | H2O + ascaryl (ascr5) coa → H+ + CoA + Ascaroside 5 | cytosol | - | ND | -
TCE5115 | Ascaroside 5 [cytosol] → Ascaroside 5 [extracellular space] | several | - | ND | -
RCC0227 | 3 O2 + NADPH + CDP-ascarylose + octacosanoyl-CoA → H2O + Hydrogen peroxide + CO2 + NADP+ + CDP + 26-ascaryl-heptacosanoic acyl coa | cytosol | - | unknown gene | -
RCC0218 | 8 NAD+ + 8 H2O + 8 O2 + 8 CoA + 26-ascaryl-heptacosanoic acyl coa → 8 H+ + 8 NADH + 8 Hydrogen peroxide + 8 Acetyl-CoA + ascaryl (ascr18) coa | cytosol | - | (acox-1.1 or acox-3) and maoc-1 and dhs-28 and daf-22 | -
RCC0226 | NAD+ + H2O + O2 + CoA + ascaryl (ascr18) coa → H+ + NADH + Hydrogen peroxide + Acetyl-CoA + ascaryl (ascr10) coa | cytosol | - | (acox-1.1 or acox-3 or acox-1.4) and maoc-1 and dhs-28 and daf-22 | -
RCC0207 | O2 + ascaryl (ascr10) coa → Hydrogen peroxide + ascaryl (ascr3) coa | cytosol | - | acox-1.1 or acox-1.4 | -
RCC0206 | NAD+ + H2O + CoA + ascaryl (ascr3) coa → H+ + NADH + Acetyl-CoA + ascaryl (ascr1) coa | cytosol | - | maoc-1 and dhs-28 and daf-22 | -
RCC0219 | O2 + ascaryl (ascr1) coa → Hydrogen peroxide + ascaryl (ascr7) coa | cytosol | - | acox-1.1 or acox-1.3 | -
RCC0232 | H2O + ascaryl (ascr7) coa → H+ + CoA + Ascaroside 7 | cytosol | - | ND | -
TCE5120 | Ascaroside 7 [cytosol] → Ascaroside 7 [extracellular space] | several | - | ND | -
RCC0234 | NAD+ + 2 H2O + ascaryl (ascr7) coa → H+ + NADH + CO2 + CoA + Ascaroside 2 | cytosol | - | maoc-1 and dhs-28 | -
TCE5121 | Ascaroside 2 [cytosol] → Ascaroside 2 [extracellular space] | several | - | ND | -
RCC0231 | H2O + ascaryl (ascr1) coa → H+ + CoA + Ascaroside 1 | cytosol | - | ND | -
TCE5119 | Ascaroside 1 [cytosol] → Ascaroside 1 [extracellular space] | several | - | ND | -
RCC0230 | H2O + ascaryl (ascr3) coa → H+ + CoA + Ascaroside 3 | cytosol | - | ND | -
TCE5118 | Ascaroside 3 [cytosol] → Ascaroside 3 [extracellular space] | several | - | ND | -
RCC0229 | H2O + ascaryl (ascr10) coa → H+ + CoA + Ascaroside 10 | cytosol | - | ND | -
TCE5117 | Ascaroside 10 [cytosol] → Ascaroside 10 [extracellular space] | several | - | ND | -
RCC0233 | H2O + ascaryl (ascr18) coa → H+ + CoA + Ascaroside 18 | cytosol | - | ND | -
TCE5116 | Ascaroside 18 [cytosol] → Ascaroside 18 [extracellular space] | several | - | ND | -
RCC0210 | 6 H+ + 4 NADPH + lignocericyl coenzyme A + 2 Malonyl-CoA → 2 H2O + 2 CO2 + 2 CoA + 4 NADP+ + octacosanoyl-CoA | cytosol | 2.3.1.199, 1.1.1.330, 4.2.1.134, 1.3.1.93 | elo-1 and let-767 and hpo-8 and art-1 | -

Genes: maoc-1, dhs-28, daf-22, acox-1.1, acox-1.4, elo-1, let-767, hpo-8, art-1, acox-1.2, acox-3, acox-1.3, ND